# Fatty acid metabolism - Halioglobus maricola
KEGG pathway halc01212
Organism: Halioglobus maricola (Prokaryotes > Bacteria > other Gammaproteobacteria > Halioglobus)
Projected from a reference pathway through KEGG orthologs, so not all of it need apply to this organism.
Class: Pathway map

Fatty acid biosynthesis, elongation (module M00083, complete in this genome):
Step 1: Acetyl-[acyl-carrier protein] + Malonyl-[acyl-carrier protein] => Acetoacetyl-[acp]. Acetyl-[acyl-carrier protein] + Malonyl-[acyl-carrier protein] <=> Acetoacetyl-[acp] + CO2 + Acyl-carrier protein (R04355, EC 2.3.1.179, 2.3.1.41). Catalysed by 3-oxoacyl-[acyl-carrier-protein] synthase I: EY643_16445; 3-oxoacyl-[acyl-carrier-protein] synthase II: fabF (EY643_09495).
Step 2: Acetoacetyl-[acp] => (3R)-3-Hydroxybutanoyl-[acyl-carrier protein]. (3R)-3-Hydroxybutanoyl-[acyl-carrier protein] + NADP+ <=> Acetoacetyl-[acp] + NADPH + H+ (R04533, EC 1.1.1.100). Catalysed by 3-oxoacyl-[acyl-carrier protein] reductase: EY643_05715, EY643_06980, EY643_08960, fabG (EY643_09485), EY643_14890.
Step 3: (3R)-3-Hydroxybutanoyl-[acyl-carrier protein] => But-2-enoyl-[acyl-carrier protein]. (3R)-3-Hydroxybutanoyl-[acyl-carrier protein] <=> But-2-enoyl-[acyl-carrier protein] + H2O (R04428, EC 4.2.1.59). Catalysed by 3-hydroxyacyl-[acyl-carrier protein] dehydratase / trans-2-decenoyl-[acyl-carrier protein] isomerase: fabA (EY643_16440); 3-hydroxyacyl-[acyl-carrier-protein] dehydratase: fabZ (EY643_14020).
Step 4: But-2-enoyl-[acyl-carrier protein] => Butyryl-[acp]. Butyryl-[acp] + NAD+ <=> But-2-enoyl-[acyl-carrier protein] + NADH + H+ (R04429, EC 1.3.1.9). Catalysed by enoyl-[acyl-carrier protein] reductase / trans-2-enoyl-CoA reductase (NAD+): EY643_14285; enoyl-[acyl-carrier protein] reductase II: EY643_13720.
Step 5: Butyryl-[acp] + Malonyl-[acyl-carrier protein] => 3-Oxohexanoyl-[acp]. Butyryl-[acp] + Malonyl-[acyl-carrier protein] <=> 3-Oxohexanoyl-[acp] + CO2 + Acyl-carrier protein (R04952, EC 2.3.1.179, 2.3.1.41). Catalysed by 3-oxoacyl-[acyl-carrier-protein] synthase I: EY643_16445; 3-oxoacyl-[acyl-carrier-protein] synthase II: fabF.
Step 6: 3-Oxohexanoyl-[acp] => (3R)-3-Hydroxyhexanoyl-[acyl-carrier protein]. (3R)-3-Hydroxyhexanoyl-[acyl-carrier protein] + NADP+ <=> 3-Oxohexanoyl-[acp] + NADPH + H+ (R04953, EC 1.1.1.100). Catalysed by 3-oxoacyl-[acyl-carrier protein] reductase: EY643_05715, EY643_06980, EY643_08960, fabG, EY643_14890.
Step 7: (3R)-3-Hydroxyhexanoyl-[acyl-carrier protein] => trans-Hex-2-enoyl-[acp]. (3R)-3-Hydroxyhexanoyl-[acyl-carrier protein] <=> trans-Hex-2-enoyl-[acp] + H2O (R04954, EC 4.2.1.59). Catalysed by 3-hydroxyacyl-[acyl-carrier protein] dehydratase / trans-2-decenoyl-[acyl-carrier protein] isomerase: fabA; 3-hydroxyacyl-[acyl-carrier-protein] dehydratase: fabZ.
Step 8: trans-Hex-2-enoyl-[acp] => Hexanoyl-[acp]. Hexanoyl-[acp] + NAD+ <=> trans-Hex-2-enoyl-[acp] + NADH + H+ (R04955, EC 1.3.1.9). Catalysed by enoyl-[acyl-carrier protein] reductase / trans-2-enoyl-CoA reductase (NAD+): EY643_14285; enoyl-[acyl-carrier protein] reductase II: EY643_13720.
Step 9: Hexanoyl-[acp] + Malonyl-[acyl-carrier protein] => 3-Oxooctanoyl-[acp]. Hexanoyl-[acp] + Malonyl-[acyl-carrier protein] <=> 3-Oxooctanoyl-[acp] + CO2 + Acyl-carrier protein (R04957, EC 2.3.1.179, 2.3.1.41). Catalysed by 3-oxoacyl-[acyl-carrier-protein] synthase I: EY643_16445; 3-oxoacyl-[acyl-carrier-protein] synthase II: fabF.
Step 10: 3-Oxooctanoyl-[acp] => (3R)-3-Hydroxyoctanoyl-[acyl-carrier protein]. (3R)-3-Hydroxyoctanoyl-[acyl-carrier protein] + NADP+ <=> 3-Oxooctanoyl-[acp] + NADPH + H+ (R04536, EC 1.1.1.100). Catalysed by 3-oxoacyl-[acyl-carrier protein] reductase: EY643_05715, EY643_06980, EY643_08960, fabG, EY643_14890.
Step 11: (3R)-3-Hydroxyoctanoyl-[acyl-carrier protein] => trans-Oct-2-enoyl-[acp]. (3R)-3-Hydroxyoctanoyl-[acyl-carrier protein] <=> trans-Oct-2-enoyl-[acp] + H2O (R04537, EC 4.2.1.59). Catalysed by 3-hydroxyacyl-[acyl-carrier protein] dehydratase / trans-2-decenoyl-[acyl-carrier protein] isomerase: fabA; 3-hydroxyacyl-[acyl-carrier-protein] dehydratase: fabZ.
Step 12: trans-Oct-2-enoyl-[acp] => Octanoyl-[acp]. Octanoyl-[acp] + NAD+ <=> trans-Oct-2-enoyl-[acp] + NADH + H+ (R04958, EC 1.3.1.9). Catalysed by enoyl-[acyl-carrier protein] reductase / trans-2-enoyl-CoA reductase (NAD+): EY643_14285; enoyl-[acyl-carrier protein] reductase II: EY643_13720.
Step 13: Octanoyl-[acp] + Malonyl-[acyl-carrier protein] => 3-Oxodecanoyl-[acp]. Octanoyl-[acp] + Malonyl-[acyl-carrier protein] <=> 3-Oxodecanoyl-[acp] + CO2 + Acyl-carrier protein (R04960, EC 2.3.1.179, 2.3.1.41). Catalysed by 3-oxoacyl-[acyl-carrier-protein] synthase I: EY643_16445; 3-oxoacyl-[acyl-carrier-protein] synthase II: fabF.
Step 14: 3-Oxodecanoyl-[acp] => (3R)-3-Hydroxydecanoyl-[acyl-carrier protein]. (3R)-3-Hydroxydecanoyl-[acyl-carrier protein] + NADP+ <=> 3-Oxodecanoyl-[acp] + NADPH (R04534, EC 1.1.1.100). Catalysed by 3-oxoacyl-[acyl-carrier protein] reductase: EY643_05715, EY643_06980, EY643_08960, fabG, EY643_14890.
Step 15: (3R)-3-Hydroxydecanoyl-[acyl-carrier protein] => trans-Dec-2-enoyl-[acp]. (3R)-3-Hydroxydecanoyl-[acyl-carrier protein] <=> trans-Dec-2-enoyl-[acp] + H2O (R04535, EC 4.2.1.59). Catalysed by 3-hydroxyacyl-[acyl-carrier protein] dehydratase / trans-2-decenoyl-[acyl-carrier protein] isomerase: fabA; 3-hydroxyacyl-[acyl-carrier-protein] dehydratase: fabZ.
Step 16: trans-Dec-2-enoyl-[acp] => Decanoyl-[acp]. Decanoyl-[acp] + NAD+ <=> trans-Dec-2-enoyl-[acp] + NADH + H+ (R04961, EC 1.3.1.9). Catalysed by enoyl-[acyl-carrier protein] reductase / trans-2-enoyl-CoA reductase (NAD+): EY643_14285; enoyl-[acyl-carrier protein] reductase II: EY643_13720.
Step 17: Decanoyl-[acp] + Malonyl-[acyl-carrier protein] => 3-Oxododecanoyl-[acp]. Decanoyl-[acp] + Malonyl-[acyl-carrier protein] <=> 3-Oxododecanoyl-[acp] + CO2 + Acyl-carrier protein (R04963, EC 2.3.1.179, 2.3.1.41). Catalysed by 3-oxoacyl-[acyl-carrier-protein] synthase I: EY643_16445; 3-oxoacyl-[acyl-carrier-protein] synthase II: fabF.
Step 18: 3-Oxododecanoyl-[acp] => (3R)-3-Hydroxydodecanoyl-[acyl-carrier protein]. (3R)-3-Hydroxydodecanoyl-[acyl-carrier protein] + NADP+ <=> 3-Oxododecanoyl-[acp] + NADPH + H+ (R04964, EC 1.1.1.100). Catalysed by 3-oxoacyl-[acyl-carrier protein] reductase: EY643_05715, EY643_06980, EY643_08960, fabG, EY643_14890.
Step 19: (3R)-3-Hydroxydodecanoyl-[acyl-carrier protein] => trans-Dodec-2-enoyl-[acp]. (3R)-3-Hydroxydodecanoyl-[acyl-carrier protein] <=> trans-Dodec-2-enoyl-[acp] + H2O (R04965, EC 4.2.1.59). Catalysed by 3-hydroxyacyl-[acyl-carrier protein] dehydratase / trans-2-decenoyl-[acyl-carrier protein] isomerase: fabA; 3-hydroxyacyl-[acyl-carrier-protein] dehydratase: fabZ.
Step 20: trans-Dodec-2-enoyl-[acp] => Dodecanoyl-[acyl-carrier protein]. Dodecanoyl-[acyl-carrier protein] + NAD+ <=> trans-Dodec-2-enoyl-[acp] + NADH + H+ (R04724, EC 1.3.1.9). Catalysed by enoyl-[acyl-carrier protein] reductase / trans-2-enoyl-CoA reductase (NAD+): EY643_14285; enoyl-[acyl-carrier protein] reductase II: EY643_13720.
Step 21: Dodecanoyl-[acyl-carrier protein] + Malonyl-[acyl-carrier protein] => 3-Oxotetradecanoyl-[acp]. Dodecanoyl-[acyl-carrier protein] + Malonyl-[acyl-carrier protein] <=> 3-Oxotetradecanoyl-[acp] + CO2 + Acyl-carrier protein (R04726, EC 2.3.1.179, 2.3.1.41). Catalysed by 3-oxoacyl-[acyl-carrier-protein] synthase I: EY643_16445; 3-oxoacyl-[acyl-carrier-protein] synthase II: fabF.
Step 22: 3-Oxotetradecanoyl-[acp] => (3R)-3-Hydroxytetradecanoyl-[acyl-carrier protein]. (3R)-3-Hydroxytetradecanoyl-[acyl-carrier protein] + NADP+ <=> 3-Oxotetradecanoyl-[acp] + NADPH + H+ (R04566, EC 1.1.1.100). Catalysed by 3-oxoacyl-[acyl-carrier protein] reductase: EY643_05715, EY643_06980, EY643_08960, fabG, EY643_14890.
Step 23: (3R)-3-Hydroxytetradecanoyl-[acyl-carrier protein] => trans-Tetradec-2-enoyl-[acp]. (3R)-3-Hydroxytetradecanoyl-[acyl-carrier protein] <=> trans-Tetradec-2-enoyl-[acp] + H2O (R04568, EC 4.2.1.59). Catalysed by 3-hydroxyacyl-[acyl-carrier protein] dehydratase / trans-2-decenoyl-[acyl-carrier protein] isomerase: fabA; 3-hydroxyacyl-[acyl-carrier-protein] dehydratase: fabZ.
Step 24: trans-Tetradec-2-enoyl-[acp] => Tetradecanoyl-[acp]. Tetradecanoyl-[acp] + NAD+ <=> trans-Tetradec-2-enoyl-[acp] + NADH + H+ (R04966, EC 1.3.1.9). Catalysed by enoyl-[acyl-carrier protein] reductase / trans-2-enoyl-CoA reductase (NAD+): EY643_14285; enoyl-[acyl-carrier protein] reductase II: EY643_13720.
Step 25: Tetradecanoyl-[acp] + Malonyl-[acyl-carrier protein] => 3-Oxohexadecanoyl-[acp]. Tetradecanoyl-[acp] + Malonyl-[acyl-carrier protein] <=> 3-Oxohexadecanoyl-[acp] + CO2 + Acyl-carrier protein (R04968, EC 2.3.1.179, 2.3.1.41). Catalysed by 3-oxoacyl-[acyl-carrier-protein] synthase I: EY643_16445; 3-oxoacyl-[acyl-carrier-protein] synthase II: fabF.
Step 26: 3-Oxohexadecanoyl-[acp] => (3R)-3-Hydroxypalmitoyl-[acyl-carrier protein]. (3R)-3-Hydroxypalmitoyl-[acyl-carrier protein] + NADP+ <=> 3-Oxohexadecanoyl-[acp] + NADPH + H+ (R04543, EC 1.1.1.100). Catalysed by 3-oxoacyl-[acyl-carrier protein] reductase: EY643_05715, EY643_06980, EY643_08960, fabG, EY643_14890.
Step 27: (3R)-3-Hydroxypalmitoyl-[acyl-carrier protein] => trans-Hexadec-2-enoyl-[acp]. (3R)-3-Hydroxypalmitoyl-[acyl-carrier protein] <=> trans-Hexadec-2-enoyl-[acp] + H2O (R04544, EC 4.2.1.59). Catalysed by 3-hydroxyacyl-[acyl-carrier protein] dehydratase / trans-2-decenoyl-[acyl-carrier protein] isomerase: fabA; 3-hydroxyacyl-[acyl-carrier-protein] dehydratase: fabZ.
Step 28: trans-Hexadec-2-enoyl-[acp] => Hexadecanoyl-[acp]. Hexadecanoyl-[acp] + NAD+ <=> trans-Hexadec-2-enoyl-[acp] + NADH + H+ (R04969, EC 1.3.1.9). Catalysed by enoyl-[acyl-carrier protein] reductase / trans-2-enoyl-CoA reductase (NAD+): EY643_14285; enoyl-[acyl-carrier protein] reductase II: EY643_13720.

beta-Oxidation (module M00087, complete in this genome):
Step 1: Palmitoyl-CoA => trans-Hexadec-2-enoyl-CoA. Palmitoyl-CoA + FAD <=> trans-Hexadec-2-enoyl-CoA + FADH2 (R01279, EC 1.3.8.7, 1.3.8.8). Catalysed by acyl-CoA dehydrogenase: EY643_05755, EY643_06195, EY643_06795, EY643_07995, EY643_08975, EY643_09960, EY643_13780; long-chain-acyl-CoA dehydrogenase: EY643_05780, EY643_06260, EY643_12595.
Step 2: trans-Hexadec-2-enoyl-CoA <=> (S)-3-Hydroxyhexadecanoyl-CoA. (S)-3-Hydroxyhexadecanoyl-CoA <=> trans-Hexadec-2-enoyl-CoA + H2O (R04738, EC 4.2.1.17). Catalysed by enoyl-CoA hydratase: EY643_14850; 3-hydroxyacyl-CoA dehydrogenase / enoyl-CoA hydratase / 3-hydroxybutyryl-CoA epimerase: EY643_06200, EY643_16560; 3-hydroxyacyl-CoA dehydrogenase / enoyl-CoA hydratase / 3-hydroxybutyryl-CoA epimerase / enoyl-CoA isomerase: fadB (EY643_15510).
Step 3: (S)-3-Hydroxyhexadecanoyl-CoA <=> 3-Oxopalmitoyl-CoA. (S)-3-Hydroxyhexadecanoyl-CoA + NAD+ <=> 3-Oxopalmitoyl-CoA + NADH + H+ (R04737, EC 1.1.1.35). Catalysed by 3-hydroxyacyl-CoA dehydrogenase / enoyl-CoA hydratase / 3-hydroxybutyryl-CoA epimerase: EY643_06200, EY643_16560; 3-hydroxyacyl-CoA dehydrogenase / enoyl-CoA hydratase / 3-hydroxybutyryl-CoA epimerase / enoyl-CoA isomerase: fadB.
Step 4: 3-Oxopalmitoyl-CoA <=> Tetradecanoyl-CoA + Acetyl-CoA. Tetradecanoyl-CoA + Acetyl-CoA <=> CoA + 3-Oxopalmitoyl-CoA (R03991, EC 2.3.1.16). Catalysed by acetyl-CoA acyltransferase: EY643_08565, EY643_13715, EY643_14205, EY643_14230, fadA (EY643_15515).
Step 5: Tetradecanoyl-CoA => trans-Tetradec-2-enoyl-CoA. Tetradecanoyl-CoA + FAD <=> trans-Tetradec-2-enoyl-CoA + FADH2 (R03990, EC 1.3.8.7, 1.3.8.8). Catalysed by acyl-CoA dehydrogenase: EY643_05755, EY643_06195, EY643_06795, EY643_07995, EY643_08975, EY643_09960, EY643_13780; long-chain-acyl-CoA dehydrogenase: EY643_05780, EY643_06260, EY643_12595.
Step 6: trans-Tetradec-2-enoyl-CoA <=> (S)-3-Hydroxytetradecanoyl-CoA. (S)-3-Hydroxytetradecanoyl-CoA <=> trans-Tetradec-2-enoyl-CoA + H2O (R04740, EC 4.2.1.17). Catalysed by enoyl-CoA hydratase: EY643_14850; 3-hydroxyacyl-CoA dehydrogenase / enoyl-CoA hydratase / 3-hydroxybutyryl-CoA epimerase: EY643_06200, EY643_16560; 3-hydroxyacyl-CoA dehydrogenase / enoyl-CoA hydratase / 3-hydroxybutyryl-CoA epimerase / enoyl-CoA isomerase: fadB.
Step 7: (S)-3-Hydroxytetradecanoyl-CoA <=> 3-Oxotetradecanoyl-CoA. (S)-3-Hydroxytetradecanoyl-CoA + NAD+ <=> 3-Oxotetradecanoyl-CoA + NADH (R04739, EC 1.1.1.35). Catalysed by 3-hydroxyacyl-CoA dehydrogenase / enoyl-CoA hydratase / 3-hydroxybutyryl-CoA epimerase: EY643_06200, EY643_16560; 3-hydroxyacyl-CoA dehydrogenase / enoyl-CoA hydratase / 3-hydroxybutyryl-CoA epimerase / enoyl-CoA isomerase: fadB.
Step 8: 3-Oxotetradecanoyl-CoA <=> Lauroyl-CoA + Acetyl-CoA. Lauroyl-CoA + Acetyl-CoA <=> CoA + 3-Oxotetradecanoyl-CoA (R03858, EC 2.3.1.16). Catalysed by acetyl-CoA acyltransferase: EY643_08565, EY643_13715, EY643_14205, EY643_14230, fadA.
Step 9: Lauroyl-CoA => 2-trans-Dodecenoyl-CoA. Lauroyl-CoA + FAD <=> 2-trans-Dodecenoyl-CoA + FADH2 (R03857, EC 1.3.8.7, 1.3.8.8). Catalysed by acyl-CoA dehydrogenase: EY643_05755, EY643_06195, EY643_06795, EY643_07995, EY643_08975, EY643_09960, EY643_13780; long-chain-acyl-CoA dehydrogenase: EY643_05780, EY643_06260, EY643_12595.
Step 10: 2-trans-Dodecenoyl-CoA <=> (S)-3-Hydroxydodecanoyl-CoA. (S)-3-Hydroxydodecanoyl-CoA <=> 2-trans-Dodecenoyl-CoA + H2O (R04170, EC 4.2.1.17). Catalysed by enoyl-CoA hydratase: EY643_14850; 3-hydroxyacyl-CoA dehydrogenase / enoyl-CoA hydratase / 3-hydroxybutyryl-CoA epimerase: EY643_06200, EY643_16560; 3-hydroxyacyl-CoA dehydrogenase / enoyl-CoA hydratase / 3-hydroxybutyryl-CoA epimerase / enoyl-CoA isomerase: fadB.
Step 11: (S)-3-Hydroxydodecanoyl-CoA <=> 3-Oxododecanoyl-CoA. (S)-3-Hydroxydodecanoyl-CoA + NAD+ <=> 3-Oxododecanoyl-CoA + NADH + H+ (R04741, EC 1.1.1.35). Catalysed by 3-hydroxyacyl-CoA dehydrogenase / enoyl-CoA hydratase / 3-hydroxybutyryl-CoA epimerase: EY643_06200, EY643_16560; 3-hydroxyacyl-CoA dehydrogenase / enoyl-CoA hydratase / 3-hydroxybutyryl-CoA epimerase / enoyl-CoA isomerase: fadB.
Step 12: 3-Oxododecanoyl-CoA <=> Decanoyl-CoA + Acetyl-CoA. Decanoyl-CoA + Acetyl-CoA <=> CoA + 3-Oxododecanoyl-CoA (R04742, EC 2.3.1.16). Catalysed by acetyl-CoA acyltransferase: EY643_08565, EY643_13715, EY643_14205, EY643_14230, fadA.
Step 13: Decanoyl-CoA => trans-Dec-2-enoyl-CoA. Decanoyl-CoA + FAD <=> trans-Dec-2-enoyl-CoA + FADH2 (R04754, EC 1.3.8.7, 1.3.8.8). Catalysed by acyl-CoA dehydrogenase: EY643_05755, EY643_06195, EY643_06795, EY643_07995, EY643_08975, EY643_09960, EY643_13780; long-chain-acyl-CoA dehydrogenase: EY643_05780, EY643_06260, EY643_12595.
Step 14: trans-Dec-2-enoyl-CoA <=> (S)-Hydroxydecanoyl-CoA. (S)-Hydroxydecanoyl-CoA <=> trans-Dec-2-enoyl-CoA + H2O (R04744, EC 4.2.1.17). Catalysed by enoyl-CoA hydratase: EY643_14850; 3-hydroxyacyl-CoA dehydrogenase / enoyl-CoA hydratase / 3-hydroxybutyryl-CoA epimerase: EY643_06200, EY643_16560; 3-hydroxyacyl-CoA dehydrogenase / enoyl-CoA hydratase / 3-hydroxybutyryl-CoA epimerase / enoyl-CoA isomerase: fadB.
Step 15: (S)-Hydroxydecanoyl-CoA <=> 3-Oxodecanoyl-CoA. Reaction R04743. No gene is listed for this step.
Step 16: 3-Oxodecanoyl-CoA <=> Octanoyl-CoA + Acetyl-CoA. Octanoyl-CoA + Acetyl-CoA <=> CoA + 3-Oxodecanoyl-CoA (R03778, EC 2.3.1.16). Catalysed by acetyl-CoA acyltransferase: EY643_08565, EY643_13715, EY643_14205, EY643_14230, fadA.
Step 17: Octanoyl-CoA => trans-Oct-2-enoyl-CoA. Octanoyl-CoA + FAD <=> trans-Oct-2-enoyl-CoA + FADH2 (R03777, EC 1.3.8.7, 1.3.8.8). Catalysed by acyl-CoA dehydrogenase: EY643_05755, EY643_06195, EY643_06795, EY643_07995, EY643_08975, EY643_09960, EY643_13780; long-chain-acyl-CoA dehydrogenase: EY643_05780, EY643_06260, EY643_12595.
Step 18: trans-Oct-2-enoyl-CoA <=> (S)-3-Hydroxyoctanoyl-CoA. (S)-3-Hydroxyoctanoyl-CoA <=> trans-Oct-2-enoyl-CoA + H2O (R04746, EC 4.2.1.17). Catalysed by enoyl-CoA hydratase: EY643_14850; 3-hydroxyacyl-CoA dehydrogenase / enoyl-CoA hydratase / 3-hydroxybutyryl-CoA epimerase: EY643_06200, EY643_16560; 3-hydroxyacyl-CoA dehydrogenase / enoyl-CoA hydratase / 3-hydroxybutyryl-CoA epimerase / enoyl-CoA isomerase: fadB.
Step 19: (S)-3-Hydroxyoctanoyl-CoA <=> 3-Oxooctanoyl-CoA. (S)-3-Hydroxyoctanoyl-CoA + NAD+ <=> 3-Oxooctanoyl-CoA + NADH + H+ (R04745, EC 1.1.1.35). Catalysed by 3-hydroxyacyl-CoA dehydrogenase / enoyl-CoA hydratase / 3-hydroxybutyryl-CoA epimerase: EY643_06200, EY643_16560; 3-hydroxyacyl-CoA dehydrogenase / enoyl-CoA hydratase / 3-hydroxybutyryl-CoA epimerase / enoyl-CoA isomerase: fadB.
Step 20: 3-Oxooctanoyl-CoA <=> Hexanoyl-CoA + Acetyl-CoA. Hexanoyl-CoA + Acetyl-CoA <=> CoA + 3-Oxooctanoyl-CoA (R04747, EC 2.3.1.16). Catalysed by acetyl-CoA acyltransferase: EY643_08565, EY643_13715, EY643_14205, EY643_14230, fadA.
Step 21: Hexanoyl-CoA => trans-Hex-2-enoyl-CoA. Hexanoyl-CoA + FAD <=> trans-Hex-2-enoyl-CoA + FADH2 (R04751, EC 1.3.8.7, 1.3.8.8). Catalysed by acyl-CoA dehydrogenase: EY643_05755, EY643_06195, EY643_06795, EY643_07995, EY643_08975, EY643_09960, EY643_13780; long-chain-acyl-CoA dehydrogenase: EY643_05780, EY643_06260, EY643_12595.
Step 22: trans-Hex-2-enoyl-CoA <=> (S)-Hydroxyhexanoyl-CoA. (S)-Hydroxyhexanoyl-CoA <=> trans-Hex-2-enoyl-CoA + H2O (R04749, EC 4.2.1.17). Catalysed by enoyl-CoA hydratase: EY643_14850; 3-hydroxyacyl-CoA dehydrogenase / enoyl-CoA hydratase / 3-hydroxybutyryl-CoA epimerase: EY643_06200, EY643_16560; 3-hydroxyacyl-CoA dehydrogenase / enoyl-CoA hydratase / 3-hydroxybutyryl-CoA epimerase / enoyl-CoA isomerase: fadB.
Step 23: (S)-Hydroxyhexanoyl-CoA <=> 3-Oxohexanoyl-CoA. (S)-Hydroxyhexanoyl-CoA + NAD+ <=> 3-Oxohexanoyl-CoA + NADH + H+ (R04748, EC 1.1.1.35). Catalysed by 3-hydroxyacyl-CoA dehydrogenase / enoyl-CoA hydratase / 3-hydroxybutyryl-CoA epimerase: EY643_06200, EY643_16560; 3-hydroxyacyl-CoA dehydrogenase / enoyl-CoA hydratase / 3-hydroxybutyryl-CoA epimerase / enoyl-CoA isomerase: fadB.
Step 24: 3-Oxohexanoyl-CoA <=> Butanoyl-CoA + Acetyl-CoA. Acetyl-CoA + Butanoyl-CoA <=> CoA + 3-Oxohexanoyl-CoA (R01177, EC 2.3.1.16, 2.3.1.9). Catalysed by acetyl-CoA C-acetyltransferase: EY643_05510, EY643_06205, EY643_06225, EY643_06780, EY643_08565, EY643_09175, EY643_09220, EY643_13715, EY643_14205, EY643_14230, EY643_15320, EY643_15595, EY643_16565, EY643_17540, EY643_17545; acetyl-CoA acyltransferase: EY643_08565, EY643_13715, EY643_14205, EY643_14230, fadA.
Step 25: Butanoyl-CoA <=> Crotonoyl-CoA. Butanoyl-CoA + FAD <=> FADH2 + Crotonoyl-CoA (R01175, EC 1.3.8.7). Catalysed by acyl-CoA dehydrogenase: EY643_05755, EY643_06195, EY643_06795, EY643_07995, EY643_08975, EY643_09960, EY643_13780.
Step 26: Crotonoyl-CoA <=> (S)-3-Hydroxybutanoyl-CoA. (S)-3-Hydroxybutanoyl-CoA <=> Crotonoyl-CoA + H2O (R03026, EC 4.2.1.17). Catalysed by enoyl-CoA hydratase: EY643_14850; 3-hydroxyacyl-CoA dehydrogenase / enoyl-CoA hydratase / 3-hydroxybutyryl-CoA epimerase: EY643_06200, EY643_16560; 3-hydroxyacyl-CoA dehydrogenase / enoyl-CoA hydratase / 3-hydroxybutyryl-CoA epimerase / enoyl-CoA isomerase: fadB.
Step 27: (S)-3-Hydroxybutanoyl-CoA <=> Acetoacetyl-CoA. (S)-3-Hydroxybutanoyl-CoA + NAD+ <=> Acetoacetyl-CoA + NADH + H+ (R01975, EC 1.1.1.35). Catalysed by 3-hydroxyacyl-CoA dehydrogenase / enoyl-CoA hydratase / 3-hydroxybutyryl-CoA epimerase: EY643_06200, EY643_16560; 3-hydroxyacyl-CoA dehydrogenase / enoyl-CoA hydratase / 3-hydroxybutyryl-CoA epimerase / enoyl-CoA isomerase: fadB.
Step 28: Acetoacetyl-CoA <=> Acetyl-CoA. 2 Acetyl-CoA <=> CoA + Acetoacetyl-CoA (R00238, EC 2.3.1.16, 2.3.1.9). Catalysed by acetyl-CoA C-acetyltransferase: EY643_05510, EY643_06205, EY643_06225, EY643_06780, EY643_08565, EY643_09175, EY643_09220, EY643_13715, EY643_14205, EY643_14230, EY643_15320, EY643_15595, EY643_16565, EY643_17540, EY643_17545; acetyl-CoA acyltransferase: EY643_08565, EY643_13715, EY643_14205, EY643_14230, fadA.

Fatty acid biosynthesis, initiation (module M00082, complete in this genome):
Step 1: Acetyl-CoA => Malonyl-CoA. ATP + Acetyl-CoA + HCO3- <=> ADP + Orthophosphate + Malonyl-CoA (R00742, EC 6.4.1.2). Catalysed by acetyl-CoA carboxylase, biotin carboxylase subunit: accC (EY643_01855); acetyl-CoA carboxylase carboxyl transferase subunit alpha: EY643_07565; acetyl-CoA carboxylase carboxyl transferase subunit beta: EY643_11260; acetyl-CoA carboxylase biotin carboxyl carrier protein: EY643_01860.
Step 2: Malonyl-CoA => Malonyl-[acyl-carrier protein]. Malonyl-CoA + Acyl-carrier protein <=> CoA + Malonyl-[acyl-carrier protein] (R01626, EC 2.3.1.39). Catalysed by [acyl-carrier-protein] S-malonyltransferase: fabD (EY643_09480).
Step 3: From the substrate of step 1: Acetyl-CoA => Acetyl-[acyl-carrier protein]. Reaction R01624. No gene is listed for this step.
Step 4: Acetyl-[acyl-carrier protein] + Malonyl-[acyl-carrier protein] => Acetoacetyl-[acp]. Reaction R04355 (EY643_16445, fabF), as in step 1 of module M00083.
  Alternative to steps 3-4: Acetyl-CoA + Malonyl-[acyl-carrier protein] => Acetoacetyl-[acp]. Acetyl-CoA + Malonyl-[acyl-carrier protein] <=> Acetoacetyl-[acp] + CoA + CO2 (R10707, EC 2.3.1.180). Catalysed by 3-oxoacyl-[acyl-carrier-protein] synthase III: EY643_01370; acetoacetyl-[acyl-carrier protein] synthase: EY643_09230.

Further reactions:
  Hexadecanoic acid => Palmitoyl-CoA. ATP + Hexadecanoic acid + CoA <=> AMP + Palmitoyl-CoA + Diphosphate (R01280, EC 6.2.1.3). Catalysed by long-chain-fatty-acid---CoA ligase: EY643_00590, EY643_09000, EY643_12340.
  Hexadecanoyl-[acp] => 3-Oxostearoyl-[acp]. Hexadecanoyl-[acp] + Malonyl-[acyl-carrier protein] <=> 3-Oxostearoyl-[acp] + Acyl-carrier protein + CO2 (R07762, EC 2.3.1.179, 2.3.1.41). Catalysed by 3-oxoacyl-[acyl-carrier-protein] synthase I: EY643_16445; 3-oxoacyl-[acyl-carrier-protein] synthase II: fabF.
  3-Oxostearoyl-[acp] => (3R)-3-Hydroxyoctadecanoyl-[acyl-carrier protein]. 3-Oxostearoyl-[acp] + NADPH + H+ <=> (3R)-3-Hydroxyoctadecanoyl-[acyl-carrier protein] + NADP+ (R07763, EC 1.1.1.100). Catalysed by 3-oxoacyl-[acyl-carrier protein] reductase: EY643_05715, EY643_06980, EY643_08960, fabG, EY643_14890.
  (3R)-3-Hydroxyoctadecanoyl-[acyl-carrier protein] => (2E)-Octadecenoyl-[acp]. (3R)-3-Hydroxyoctadecanoyl-[acyl-carrier protein] <=> (2E)-Octadecenoyl-[acp] + H2O (R07764, EC 2.3.1.-, 4.2.1.-). Catalysed by 3-hydroxyacyl-[acyl-carrier-protein] dehydratase: fabZ.
  (2E)-Octadecenoyl-[acp] => Octadecanoyl-[acyl-carrier protein]. (2E)-Octadecenoyl-[acp] + NADH + H+ <=> Octadecanoyl-[acyl-carrier protein] + NAD+ (R07765, EC 1.3.1.9). Catalysed by enoyl-[acyl-carrier protein] reductase II: EY643_13720.
  Links Stearoyl-CoA and Oleoyl-CoA. Stearoyl-CoA + 2 Ferrocytochrome b5 + Oxygen + 2 H+ <=> Oleoyl-CoA + 2 Ferricytochrome b5 + 2 H2O (R02222, EC 1.14.19.1). Catalysed by stearoyl-CoA desaturase (Delta-9 desaturase): EY643_03205.

Modules complete in this genome:
  beta-Oxidation, acyl-CoA synthesis (M00086)
  Fatty acid biosynthesis, initiation (M00082)
  Fatty acid biosynthesis, elongation (M00083)
  beta-Oxidation (M00087)
